Pathway: Mismatch repair - Ureaplasma parvum serovar 3 ATCC 27815
KEGG pathway upa03430
Organism: Ureaplasma parvum serovar 3 ATCC 27815 (Prokaryotes > Bacteria > Mycoplasmatota > Ureaplasma)
The steps and any description are KEGG's general ones. This genome's genes are matched to them by orthology.
Class: Genetic Information Processing > Replication and repair

[Genes]
UPA3_0527: ATP-dependent DNA helicase PcrA [K03657; EC 5.6.2.4]
ssb (UPA3_0590): single-strand binding protein [K03111]
UPA3_0433: DNA polymerase III subunit alpha [K02337; EC 2.7.7.7]
polC (UPA3_0393): DNA polymerase III, alpha subunit, Gram-positive type [K03763; EC 2.7.7.7]
dnaN (UPA3_0078): DNA polymerase III, beta subunit [K02338; EC 2.7.7.7]
UPA3_0087: DNA polymerase III subunits gamma and tau [K02343; EC 2.7.7.7]
UPA3_0343: DNA polymerase III, delta subunit superfamily [K02340; EC 2.7.7.7]
UPA3_0019: DNA polymerase III delta subunit [K02341; EC 2.7.7.7]
ligA (UPA3_0127): DNA ligase, NAD-dependent [K01972; EC 6.5.1.2]
